A KEGG organism pathway
Organism: Methanocaldococcus lauensis SG7 (Prokaryotes > Archaea > Methanobacteriota > Methanocaldococcus)
Genes are placed on KEGG's reference pathway by orthology. The organism may not use every step.

Reaction sequence 1:
1. Uroporphyrinogen III => Precorrin 2. 2 S-Adenosyl-L-methionine + Uroporphyrinogen III <=> 2 S-Adenosyl-L-homocysteine + Precorrin 2 (R03194, EC 2.1.1.107). Catalysed by uroporphyrin-III C-methyltransferase: cobA (MLAUSG7_0161).
2. Precorrin 2 => Sirohydrochlorin. Precorrin 2 + NAD+ <=> Sirohydrochlorin + NADH + H+ (R03947, EC 1.3.1.76). Catalysed by precorrin-2 dehydrogenase: MLAUSG7_0151.
3. Sirohydrochlorin => Cobalt-sirohydrochlorin. Sirohydrochlorin + Cobalt ion <=> Cobalt-sirohydrochlorin + 2 H+ (R05807, EC 4.99.1.3). Catalysed by sirohydrochlorin cobalto/nickelchelatase: cbiX (MLAUSG7_0577).
4. Cobalt-sirohydrochlorin => Cobalt-factor III. Cobalt-sirohydrochlorin + S-Adenosyl-L-methionine <=> Cobalt-factor III + S-Adenosyl-L-homocysteine (R05808, EC 2.1.1.151). Catalysed by precorrin-2/cobalt-factor-2 C20-methyltransferase: cbiL (MLAUSG7_0259).
5. Cobalt-factor III => Cobalt-precorrin 4. S-Adenosyl-L-methionine + Cobalt-factor III + Reduced acceptor <=> S-Adenosyl-L-homocysteine + Cobalt-precorrin 4 + Acceptor (R11580, EC 2.1.1.272). Catalysed by precorrin-3B C17-methyltransferase / cobalt-factor III methyltransferase: cbiH (MLAUSG7_1212).
6. Cobalt-precorrin 4 => Cobalt-precorrin 5A. Cobalt-precorrin 4 + S-Adenosyl-L-methionine <=> Cobalt-precorrin 5A + S-Adenosyl-L-homocysteine (R05810, EC 2.1.1.271). Catalysed by precorrin-4/cobalt-precorrin-4 C11-methyltransferase: cbiF (MLAUSG7_0770).
7. Cobalt-precorrin 5A => Cobalt-precorrin 5B. Cobalt-precorrin 5A + H2O <=> Cobalt-precorrin 5B + Acetaldehyde (R07772, EC 3.7.1.12). Catalysed by cobalt-precorrin 5A hydrolase: cbiG (MLAUSG7_1034).
8. Cobalt-precorrin 5B => Cobalt-precorrin 6. Cobalt-precorrin 5B + S-Adenosyl-L-methionine <=> Cobalt-precorrin 6 + S-Adenosyl-L-homocysteine (R07773, EC 2.1.1.195). Catalysed by cobalt-precorrin-5B (C1)-methyltransferase: cbiD (MLAUSG7_1256).
9. Cobalt-precorrin 6 => Cobalt-dihydro-precorrin 6. Cobalt-precorrin 6 + NADH + H+ <=> Cobalt-dihydro-precorrin 6 + NAD+ (R05812, EC 1.3.1.106). Catalysed by precorrin-6A/cobalt-precorrin-6A reductase: cbiJ (MLAUSG7_0041).
10. Cobalt-dihydro-precorrin 6 => Cobalt-precorrin 7. Cobalt-dihydro-precorrin 6 + S-Adenosyl-L-methionine <=> Cobalt-precorrin 7 + S-Adenosyl-L-homocysteine + CO2 (R07774, EC 2.1.1.196). Catalysed by cobalt-precorrin-6B (C15)-methyltransferase: cbiT (MLAUSG7_0121).
11. Cobalt-precorrin 7 => Cobalt-precorrin 8. Cobalt-precorrin 7 + S-Adenosyl-L-methionine <=> Cobalt-precorrin 8 + S-Adenosyl-L-homocysteine (R07775, EC 2.1.1.289). Catalysed by cobalt-precorrin-7 (C5)-methyltransferase: cbiE (MLAUSG7_0301).
12. Cobalt-precorrin 8 <=> Cobyrinate (R05814, EC 5.4.99.60). Catalysed by precorrin-8X/cobalt-precorrin-8 methylmutase: cbiC (MLAUSG7_1326).
13. Cobyrinate => Cob(II)yrinate a,c diamide. Cobyrinate + 2 L-Glutamine + 2 ATP + 2 H2O <=> Cob(II)yrinate a,c diamide + 2 L-Glutamate + 2 ADP + 2 Orthophosphate (R05815, EC 6.3.5.11). Catalysed by cobyrinic acid a,c-diamide synthase: cbiA (MLAUSG7_0013).

Reaction sequence 2:
1. 2-Oxoglutarate + Acetyl-CoA => (R)-2-Hydroxybutane-1,2,4-tricarboxylate. Acetyl-CoA + H2O + 2-Oxoglutarate <=> (R)-2-Hydroxybutane-1,2,4-tricarboxylate + CoA (R00271, EC 2.3.3.14). Catalysed by methanogen homocitrate synthase: aksA (MLAUSG7_0108).
2. (R)-2-Hydroxybutane-1,2,4-tricarboxylate => (Z)-But-1-ene-1,2,4-tricarboxylate. (R)-2-Hydroxybutane-1,2,4-tricarboxylate <=> (Z)-But-1-ene-1,2,4-tricarboxylate + H2O (R03444, EC 4.2.1.114). Catalysed by methanogen homoaconitase large subunit: hacA (MLAUSG7_0432); methanogen homoaconitase small subunit: hacB (MLAUSG7_0025).
3. (Z)-But-1-ene-1,2,4-tricarboxylate => Homoisocitrate. Homoisocitrate <=> (Z)-But-1-ene-1,2,4-tricarboxylate + H2O (R04371, EC 4.2.1.114). Catalysed by methanogen homoaconitase large subunit: hacA; methanogen homoaconitase small subunit: hacB.
Alternative to steps 2-3: (R)-2-Hydroxybutane-1,2,4-tricarboxylate <=> Homoisocitrate (R09720, EC 4.2.1.114). Catalysed by methanogen homoaconitase large subunit: hacA; methanogen homoaconitase small subunit: hacB.
4. Homoisocitrate => 2-Oxoadipate. Homoisocitrate + NAD+ <=> 2-Oxoadipate + CO2 + NADH + H+ (R01934, EC 1.1.1.87). Catalysed by methanogen homoisocitrate dehydrogenase: aksF (MLAUSG7_1557).
5. 2-Oxoadipate + Acetyl-CoA => (R)-(Homo)2-citrate. 2-Oxoadipate + Acetyl-CoA + H2O <=> (R)-(Homo)2-citrate + CoA (R08331, EC 2.3.3.-). Catalysed by methanogen homocitrate synthase: aksA.
6. (R)-(Homo)2-citrate => cis-(Homo)2-aconitate. (R)-(Homo)2-citrate <=> cis-(Homo)2-aconitate + H2O (R10392, EC 4.2.1.114). Catalysed by methanogen homoaconitase large subunit: hacA; methanogen homoaconitase small subunit: hacB.
7. cis-(Homo)2-aconitate => (-)-threo-Iso(homo)2-citrate. cis-(Homo)2-aconitate + H2O <=> (-)-threo-Iso(homo)2-citrate (R10393, EC 4.2.1.114). Catalysed by methanogen homoaconitase large subunit: hacA; methanogen homoaconitase small subunit: hacB.
Alternative to steps 6-7: (R)-(Homo)2-citrate <=> (-)-threo-Iso(homo)2-citrate (R10391, EC 4.2.1.114). Catalysed by methanogen homoaconitase large subunit: hacA; methanogen homoaconitase small subunit: hacB.
8. (-)-threo-Iso(homo)2-citrate => 2-Oxopimelate. (-)-threo-Iso(homo)2-citrate + NAD+ <=> 2-Oxopimelate + CO2 + NADH + H+ (R08214, EC 1.1.1.-). Catalysed by methanogen homoisocitrate dehydrogenase: aksF.
9. 2-Oxopimelate + Acetyl-CoA => (R)-(Homo)3-citrate. 2-Oxopimelate + Acetyl-CoA + H2O <=> (R)-(Homo)3-citrate + CoA (R08332, EC 2.3.3.-). Catalysed by methanogen homocitrate synthase: aksA.
10. (R)-(Homo)3-citrate => cis-(Homo)3-aconitate. (R)-(Homo)3-citrate <=> cis-(Homo)3-aconitate + H2O (R10395, EC 4.2.1.114). Catalysed by methanogen homoaconitase large subunit: hacA; methanogen homoaconitase small subunit: hacB.
11. cis-(Homo)3-aconitate => (-)-threo-Iso(homo)3-citrate. cis-(Homo)3-aconitate + H2O <=> (-)-threo-Iso(homo)3-citrate (R10396, EC 4.2.1.114). Catalysed by methanogen homoaconitase large subunit: hacA; methanogen homoaconitase small subunit: hacB.
Alternative to steps 10-11: (R)-(Homo)3-citrate <=> (-)-threo-Iso(homo)3-citrate (R10394, EC 4.2.1.114). Catalysed by methanogen homoaconitase large subunit: hacA; methanogen homoaconitase small subunit: hacB.
12. (-)-threo-Iso(homo)3-citrate => 2-Oxosuberate. (-)-threo-Iso(homo)3-citrate + NAD+ <=> 2-Oxosuberate + CO2 + NADH + H+ (R08215, EC 1.1.1.-). Catalysed by methanogen homoisocitrate dehydrogenase: aksF.

Reaction sequence 3:
1. 5-Amino-6-(1-D-ribitylamino)uracil => 5-Amino-5-(4-hydroxybenzyl)-6-(D-ribitylimino)-5,6-dihydrouracil. 5-Amino-6-(1-D-ribitylamino)uracil + L-Tyrosine + S-Adenosyl-L-methionine <=> 5-Amino-5-(4-hydroxybenzyl)-6-(D-ribitylimino)-5,6-dihydrouracil + Iminoglycine + L-Methionine + 5'-Deoxyadenosine (R12161, EC 2.5.1.147). Catalysed by 5-amino-6-(D-ribitylamino)uracil---L-tyrosine 4-hydroxyphenyl transferase: cofH (MLAUSG7_0638).
2. 5-Amino-5-(4-hydroxybenzyl)-6-(D-ribitylimino)-5,6-dihydrouracil => 7,8-Didemethyl-8-hydroxy-5-deazariboflavin. 5-Amino-5-(4-hydroxybenzyl)-6-(D-ribitylimino)-5,6-dihydrouracil + S-Adenosyl-L-methionine <=> 7,8-Didemethyl-8-hydroxy-5-deazariboflavin + Ammonia + L-Methionine + 5'-Deoxyadenosine (R12162, EC 4.3.1.32). Catalysed by 7,8-didemethyl-8-hydroxy-5-deazariboflavin synthase: cofG (MLAUSG7_0747).
3. New starting compound: (2S)-2-Phospholactate => (2S)-Lactyl-2-diphospho-5'-guanosine. (2S)-2-Phospholactate + GTP <=> (2S)-Lactyl-2-diphospho-5'-guanosine + Diphosphate (R09397, EC 2.7.7.68). Catalysed by 2-phospho-L-lactate/phosphoenolpyruvate guanylyltransferase: cofC (MLAUSG7_1408).
4. (2S)-Lactyl-2-diphospho-5'-guanosine + 7,8-Didemethyl-8-hydroxy-5-deazariboflavin => Coenzyme F420-0. 7,8-Didemethyl-8-hydroxy-5-deazariboflavin + (2S)-Lactyl-2-diphospho-5'-guanosine <=> Coenzyme F420-0 + GMP (R09398, EC 2.7.8.28). Catalysed by LPPG:FO 2-phospho-L-lactate transferase: cofD (MLAUSG7_1279).
5. Coenzyme F420-0 => Coenzyme F420-1. Coenzyme F420-0 + GTP + L-Glutamate <=> Coenzyme F420-1 + GDP + Orthophosphate (R09399, EC 6.3.2.31). Catalysed by coenzyme F420-0:L-glutamate ligase / coenzyme F420-1:gamma-L-glutamate ligase: cofE (MLAUSG7_0258).
6. Coenzyme F420-1 => Coenzyme F420. Coenzyme F420-1 + GTP + L-Glutamate <=> Coenzyme F420 + GDP + Orthophosphate (R09400, EC 6.3.2.34). Catalysed by coenzyme F420-0:L-glutamate ligase / coenzyme F420-1:gamma-L-glutamate ligase: cofE.

Reaction sequence 4:
1. D-Glyceraldehyde 3-phosphate => (5-Formylfuran-3-yl)methyl phosphate. (5-Formylfuran-3-yl)methyl phosphate + Orthophosphate + 2 H2O <=> 2 D-Glyceraldehyde 3-phosphate (R10935, EC 4.2.3.153). Catalysed by (5-formylfuran-3-yl)methyl phosphate synthase: mfnB (MLAUSG7_0977).
2. (5-Formylfuran-3-yl)methyl phosphate => [5-(Aminomethyl)furan-3-yl]methyl phosphate. (5-Formylfuran-3-yl)methyl phosphate + L-Alanine <=> [5-(Aminomethyl)furan-3-yl]methyl phosphate + Pyruvate (R11038, EC 2.6.1.108). Catalysed by (5-formylfuran-3-yl)methyl phosphate transaminase: mfnC (MLAUSG7_1004).
3. [5-(Aminomethyl)furan-3-yl]methyl phosphate => [5-(Aminomethyl)furan-3-yl]methyl diphosphate. [5-(Aminomethyl)furan-3-yl]methyl phosphate + ATP <=> [5-(Aminomethyl)furan-3-yl]methyl diphosphate + ADP (R11039, EC 2.7.4.31). Catalysed by 5-(aminomethyl)-3-furanmethanol phosphate kinase: mfnE (MLAUSG7_0190).
4. New starting compound: L-Tyrosine => Tyramine. L-Tyrosine <=> Tyramine + CO2 (R00736, EC 4.1.1.25). Catalysed by tyrosine decarboxylase / aspartate 1-decarboxylase: mfnA (MLAUSG7_1350).
5. Tyramine => gamma-Glutamyltyramine. ATP + Tyramine + L-Glutamate <=> ADP + Orthophosphate + gamma-Glutamyltyramine (R10902, EC 6.3.4.24). Catalysed by tyramine---L-glutamate ligase: mfnD (MLAUSG7_1214).
6. [5-(Aminomethyl)furan-3-yl]methyl diphosphate + gamma-Glutamyltyramine => (4-{4-[2-(gamma-L-Glutamylamino)ethyl]phenoxymethyl}furan-2-yl)methanamine. [5-(Aminomethyl)furan-3-yl]methyl diphosphate + gamma-Glutamyltyramine <=> (4-{4-[2-(gamma-L-Glutamylamino)ethyl]phenoxymethyl}furan-2-yl)methanamine + Diphosphate (R11040, EC 2.5.1.131). Catalysed by (4-(4-[2-(gamma-L-glutamylamino)ethyl]phenoxymethyl)furan-2-yl)methanamine synthase: mfnF (MLAUSG7_0359).

Reaction sequence 5:
1. UMP <=> UDP. ATP + UMP <=> ADP + UDP (R00158, EC 2.7.4.22). Catalysed by uridylate kinase: pyrH (MLAUSG7_1276).
2. UDP <=> UTP. ATP + UDP <=> ADP + UTP (R00156, EC 2.7.4.6). Catalysed by nucleoside-diphosphate kinase: ndk (MLAUSG7_0018).
3. UTP => CTP. ATP + UTP + Ammonia <=> ADP + Orthophosphate + CTP (R00571, EC 6.3.4.2). Catalysed by CTP synthase: pyrG (MLAUSG7_0778). Alternatively: ATP + UTP + L-Glutamine + H2O <=> ADP + Orthophosphate + CTP + L-Glutamate (R00573, EC 6.3.4.2). Catalysed by CTP synthase: pyrG.
4. CTP <=> CDP. ATP + CDP <=> ADP + CTP (R00570, EC 2.7.4.6). Catalysed by nucleoside-diphosphate kinase: ndk.

Reaction sequence 6:
1. Pimeloyl-[acyl-carrier protein] => 8-Amino-7-oxononanoate. Pimeloyl-[acyl-carrier protein] + L-Alanine <=> 8-Amino-7-oxononanoate + Acyl-carrier protein + CO2 (R10124, EC 2.3.1.47). Catalysed by 8-amino-7-oxononanoate synthase: bioF (MLAUSG7_1139).
2. New starting compound: Pimeloyl-CoA => 8-Amino-7-oxononanoate. Pimeloyl-CoA + L-Alanine <=> 8-Amino-7-oxononanoate + CoA + CO2 (R03210, EC 2.3.1.47). Catalysed by 8-amino-7-oxononanoate synthase: bioF.
3. 8-Amino-7-oxononanoate => 7,8-Diaminononanoate. S-Adenosyl-L-methionine + 8-Amino-7-oxononanoate <=> S-Adenosyl-4-methylthio-2-oxobutanoate + 7,8-Diaminononanoate (R03231, EC 2.6.1.62). Catalysed by adenosylmethionine---8-amino-7-oxononanoate aminotransferase: bioA (MLAUSG7_1144).
4. 7,8-Diaminononanoate => Dethiobiotin. ATP + 7,8-Diaminononanoate + CO2 <=> ADP + Orthophosphate + Dethiobiotin (R03182, EC 6.3.3.3). Catalysed by dethiobiotin synthetase: bioD (MLAUSG7_1143).
5. Dethiobiotin => Biotin. Dethiobiotin + Sulfur donor + 2 S-Adenosyl-L-methionine + 2 e- + 2 H+ <=> Biotin + 2 L-Methionine + 2 5'-Deoxyadenosine (R01078, EC 2.8.1.6). Catalysed by biotin synthase: bioB (MLAUSG7_1346).

Reaction sequence 7:
1. GTP => (8S)-3',8-Cyclo-7,8-dihydroguanosine 5'-triphosphate. GTP + S-Adenosyl-L-methionine + Reduced acceptor <=> (8S)-3',8-Cyclo-7,8-dihydroguanosine 5'-triphosphate + 5'-Deoxyadenosine + L-Methionine + Acceptor (R09394, EC 4.1.99.22). Catalysed by GTP 3',8-cyclase: moaA (MLAUSG7_0320).
2. (8S)-3',8-Cyclo-7,8-dihydroguanosine 5'-triphosphate => Precursor Z. (8S)-3',8-Cyclo-7,8-dihydroguanosine 5'-triphosphate + H2O <=> Precursor Z + Diphosphate (R11372, EC 4.6.1.17). Catalysed by cyclic pyranopterin monophosphate synthase: moaC (MLAUSG7_1043).
3. Precursor Z => Molybdopterin. Precursor Z + 2 Thiocarboxy-[sulfur-carrier protein] <=> Molybdopterin + 2 Sulfur-carrier protein (R09395, EC 2.8.1.12). Catalysed by molybdopterin synthase catalytic subunit: MLAUSG7_0629.
4. Molybdopterin => Adenylated molybdopterin. ATP + Molybdopterin <=> Diphosphate + Adenylated molybdopterin (R09726, EC 2.7.7.75). Catalysed by molybdopterin adenylyltransferase: moaB (MLAUSG7_1323).
5. Adenylated molybdopterin => Molybdoenzyme molybdenum cofactor. Adenylated molybdopterin + Molybdate <=> Molybdoenzyme molybdenum cofactor + AMP + H2O (R09735, EC 2.10.1.1). Catalysed by molybdopterin molybdotransferase: MLAUSG7_0440, MLAUSG7_1407.

Reaction sequence 8 (genes listed for only part of it):
1. Glycine + NAD+ => ADP-5-ethyl-4-methylthiazole-2-carboxylate. NAD+ + Glycine + Hydrogen sulfide <=> Nicotinamide + ADP-5-ethyl-4-methylthiazole-2-carboxylate + 3 H2O (R12026, EC 2.4.2.59). Catalysed by sulfide-dependent adenosine diphosphate thiazole synthase: thi (MLAUSG7_1377).
2. ADP-5-ethyl-4-methylthiazole-2-carboxylate => 2-(2-Carboxy-4-methylthiazol-5-yl)ethyl phosphate. Reaction R10711. No gene is listed for this step.
3. New starting compound: Aminoimidazole ribotide => 4-Amino-2-methyl-5-(phosphooxymethyl)pyrimidine. Aminoimidazole ribotide + S-Adenosyl-L-methionine <=> 4-Amino-2-methyl-5-(phosphooxymethyl)pyrimidine + 5'-Deoxyadenosine + L-Methionine + Formate + CO (R03472, EC 4.1.99.17). Catalysed by phosphomethylpyrimidine synthase: thiC (MLAUSG7_0846).
4. 4-Amino-2-methyl-5-(phosphooxymethyl)pyrimidine => 4-Amino-5-hydroxymethyl-2-methylpyrimidine diphosphate. ATP + 4-Amino-2-methyl-5-(phosphooxymethyl)pyrimidine <=> ADP + 4-Amino-5-hydroxymethyl-2-methylpyrimidine diphosphate (R04509, EC 2.7.4.7). Catalysed by hydroxymethylpyrimidine kinase / phosphomethylpyrimidine kinase / thiamine-phosphate diphosphorylase: thiDN (MLAUSG7_0473).
5. 4-Amino-5-hydroxymethyl-2-methylpyrimidine diphosphate + 2-(2-Carboxy-4-methylthiazol-5-yl)ethyl phosphate => Thiamin monophosphate. 4-Amino-5-hydroxymethyl-2-methylpyrimidine diphosphate + 2-(2-Carboxy-4-methylthiazol-5-yl)ethyl phosphate <=> Thiamin monophosphate + Diphosphate + CO2 (R10712, EC 2.5.1.3). Catalysed by hydroxymethylpyrimidine kinase / phosphomethylpyrimidine kinase / thiamine-phosphate diphosphorylase: thiDN.
6. Thiamin monophosphate => Thiamin diphosphate. ATP + Thiamin monophosphate <=> ADP + Thiamin diphosphate (R00617, EC 2.7.4.16). Catalysed by thiamine-monophosphate kinase: thiL (MLAUSG7_1257).

Reaction sequence 9 (genes listed for only part of it):
1. Phosphoenolpyruvate => (2R)-O-Phospho-3-sulfolactate. (2R)-O-Phospho-3-sulfolactate <=> Sulfite + Phosphoenolpyruvate (R07476, EC 4.4.1.19). Catalysed by phosphosulfolactate synthase: comA (MLAUSG7_1546).
2. (2R)-O-Phospho-3-sulfolactate => (2R)-3-Sulfolactate. (2R)-O-Phospho-3-sulfolactate + H2O <=> (2R)-3-Sulfolactate + Orthophosphate (R05789, EC 3.1.3.71). Catalysed by 2-phosphosulfolactate phosphatase: comB (MLAUSG7_1037).
3. (2R)-3-Sulfolactate => 3-Sulfopyruvate. (2R)-3-Sulfolactate + NAD+ <=> 3-Sulfopyruvate + NADH + H+ (R07136, EC 1.1.1.337). Catalysed by L-2-hydroxycarboxylate dehydrogenase (NAD+): comC (MLAUSG7_0644).
4. 3-Sulfopyruvate => Sulfoacetaldehyde. 3-Sulfopyruvate <=> Sulfoacetaldehyde + CO2 (R05774, EC 4.1.1.79). Catalysed by sulfopyruvate decarboxylase subunit alpha: comD (MLAUSG7_1545); sulfopyruvate decarboxylase subunit beta: comE (MLAUSG7_1544).
5. Sulfoacetaldehyde => Coenzyme M. Reaction R09153. No gene is listed for this step.

Reaction sequence 10:
1. IMP => N6-(1,2-Dicarboxyethyl)-AMP. GTP + IMP + L-Aspartate <=> GDP + Orthophosphate + N6-(1,2-Dicarboxyethyl)-AMP (R01135, EC 6.3.4.4). Catalysed by adenylosuccinate synthase: purA (MLAUSG7_0516).
2. N6-(1,2-Dicarboxyethyl)-AMP => AMP. N6-(1,2-Dicarboxyethyl)-AMP <=> Fumarate + AMP (R01083, EC 4.3.2.2). Catalysed by adenylosuccinate lyase: purB (MLAUSG7_1327).
3. AMP => ADP. ATP + AMP <=> 2 ADP (R00127, EC 2.7.4.3). Catalysed by adenylate kinase: adkA (MLAUSG7_0213); adenylate kinase: MLAUSG7_0048.
4. ADP => ATP. ATP + NDP <=> ADP + Nucleoside triphosphate (R00331, EC 2.7.4.6). Catalysed by nucleoside-diphosphate kinase: ndk.

Reaction sequence 11 (genes listed for only part of it):
1. Uroporphyrinogen III => Precorrin 2. Reaction R03194 (cobA), as in step 1 of reaction sequence 1.
2. Precorrin 2 => Precorrin 3A. S-Adenosyl-L-methionine + Precorrin 2 <=> S-Adenosyl-L-homocysteine + Precorrin 3A + H+ (R03948, EC 2.1.1.130). Catalysed by precorrin-2/cobalt-factor-2 C20-methyltransferase: cbiL.
3. Precorrin 3A => Precorrin 3B. Reaction R05217. No gene is listed for this step.
4. Precorrin 3B => Precorrin 4. S-Adenosyl-L-methionine + Precorrin 3B <=> S-Adenosyl-L-homocysteine + Precorrin 4 (R05180, EC 2.1.1.131). Catalysed by precorrin-3B C17-methyltransferase / cobalt-factor III methyltransferase: cbiH.
5. Precorrin 4 => Precorrin 5. S-Adenosyl-L-methionine + Precorrin 4 <=> S-Adenosyl-L-homocysteine + Precorrin 5 (R05181, EC 2.1.1.133). Catalysed by precorrin-4/cobalt-precorrin-4 C11-methyltransferase: cbiF.
6. Precorrin 5 => Precorrin 6X. Reaction R05219. No gene is listed for this step.
7. Precorrin 6X => Precorrin 6Y. Precorrin 6Y + NADP+ <=> Precorrin 6X + NADPH + H+ (R05150, EC 1.3.1.54). Catalysed by precorrin-6A/cobalt-precorrin-6A reductase: cbiJ.
8. Precorrin 6Y => Precorrin 8X. Reaction R05149. No gene is listed for this step.
9. Precorrin 8X <=> Hydrogenobyrinate (R05177, EC 5.4.99.61). Catalysed by precorrin-8X/cobalt-precorrin-8 methylmutase: cbiC.
10. Hydrogenobyrinate => Hydrogenobyrinate a,c diamide. Hydrogenobyrinate + 2 L-Glutamine + 2 ATP + 2 H2O <=> Hydrogenobyrinate a,c diamide + 2 Orthophosphate + 2 L-Glutamate + 2 ADP (R05224, EC 6.3.5.9). Catalysed by cobyrinic acid a,c-diamide synthase: cbiA.
11. Hydrogenobyrinate a,c diamide => Cob(II)yrinate a,c diamide. Hydrogenobyrinate a,c diamide + Cobalt ion + ATP + H2O <=> Cob(II)yrinate a,c diamide + Orthophosphate + ADP + H+ (R05227, EC 6.6.1.2). Catalysed by cobaltochelatase CobN: MLAUSG7_1072, MLAUSG7_1514.

Reaction sequence 12 (genes listed for only part of it):
1. L-Glutamyl-tRNA(Glu) => (S)-4-Amino-5-oxopentanoate. L-Glutamyl-tRNA(Glu) + NADPH + H+ <=> (S)-4-Amino-5-oxopentanoate + tRNA(Glu) + NADP+ (R04109, EC 1.2.1.70). Catalysed by glutamyl-tRNA reductase: hemA (MLAUSG7_0150).
2. (S)-4-Amino-5-oxopentanoate => 5-Aminolevulinate. 5-Aminolevulinate <=> (S)-4-Amino-5-oxopentanoate (R02272, EC 5.4.3.8). Catalysed by glutamate-1-semialdehyde 2,1-aminomutase: hemL (MLAUSG7_1602).
3. 5-Aminolevulinate => Porphobilinogen. 2 5-Aminolevulinate <=> Porphobilinogen + 2 H2O (R00036, EC 4.2.1.24). Catalysed by porphobilinogen synthase: hemB (MLAUSG7_0042).
4. Porphobilinogen => Hydroxymethylbilane. 4 Porphobilinogen + H2O <=> Hydroxymethylbilane + 4 Ammonia (R00084, EC 2.5.1.61). Catalysed by hydroxymethylbilane synthase: hemC (MLAUSG7_0090).
5. Hydroxymethylbilane => Uroporphyrinogen III. Hydroxymethylbilane <=> Uroporphyrinogen III + H2O (R03165, EC 4.2.1.75). Catalysed by uroporphyrinogen-III synthase: hemD (MLAUSG7_0527).
6. Uroporphyrinogen III => Precorrin 2. Reaction R03194 (cobA), as in step 1 of reaction sequence 1.
7. Precorrin 2 => Sirohydrochlorin. Reaction R03947 (MLAUSG7_0151), as in step 2 of reaction sequence 1.
8. Sirohydrochlorin => Siroheme. Reaction R02864. No gene is listed for this step.

Reaction sequence 13:
1. L-Glutamine => Carbamoyl phosphate. 2 ATP + L-Glutamine + HCO3- + H2O <=> 2 ADP + Orthophosphate + L-Glutamate + Carbamoyl phosphate (R00575, EC 6.3.5.5). Catalysed by carbamoyl-phosphate synthase small subunit: carA (MLAUSG7_0853).
2. Carbamoyl phosphate => N-Carbamoyl-L-aspartate. Carbamoyl phosphate + L-Aspartate <=> Orthophosphate + N-Carbamoyl-L-aspartate (R01397, EC 2.1.3.2). Catalysed by aspartate carbamoyltransferase catalytic subunit: pyrB (MLAUSG7_0767); aspartate carbamoyltransferase regulatory subunit: pyrI (MLAUSG7_1130).
3. N-Carbamoyl-L-aspartate => (S)-Dihydroorotate. (S)-Dihydroorotate + H2O <=> N-Carbamoyl-L-aspartate (R01993, EC 3.5.2.3). Catalysed by dihydroorotase: pyrC (MLAUSG7_1147).
4. (S)-Dihydroorotate => Orotate. (S)-Dihydroorotate + NAD+ <=> Orotate + H+ + NADH (R01869, EC 1.3.1.14). Catalysed by dihydroorotate dehydrogenase electron transfer subunit: pyrK (MLAUSG7_1448); dihydroorotate dehydrogenase (NAD+) catalytic subunit: pyrD (MLAUSG7_0569).
5. Orotate + 5-Phospho-alpha-D-ribose 1-diphosphate => Orotidine 5'-phosphate. Orotidine 5'-phosphate + Diphosphate <=> Orotate + 5-Phospho-alpha-D-ribose 1-diphosphate (R01870, EC 2.4.2.10). Catalysed by orotate phosphoribosyltransferase: pyrE (MLAUSG7_1438).
6. Orotidine 5'-phosphate => UMP. Orotidine 5'-phosphate <=> UMP + CO2 (R00965, EC 4.1.1.23). Catalysed by orotidine-5'-phosphate decarboxylase: pyrF (MLAUSG7_1549).

Reaction sequence 14 (genes listed for only part of it):
1. L-Aspartate => Iminoaspartate. L-Aspartate + NAD+ <=> Iminoaspartate + NADH + H+ (R07410, EC 1.4.1.21). Catalysed by aspartate dehydrogenase: nadX (MLAUSG7_1552). Alternatively: L-Aspartate + NADP+ <=> Iminoaspartate + NADPH + H+ (R07407, EC 1.4.1.21). Catalysed by aspartate dehydrogenase: nadX.
2. Iminoaspartate => Quinolinate. Quinolinate + 2 H2O + Orthophosphate <=> Iminoaspartate + Glycerone phosphate (R04292, EC 2.5.1.72). Catalysed by quinolinate synthase: nadA (MLAUSG7_0702).
3. Quinolinate => Nicotinate D-ribonucleotide. Nicotinate D-ribonucleotide + Diphosphate + CO2 <=> Quinolinate + 5-Phospho-alpha-D-ribose 1-diphosphate (R03348, EC 2.4.2.19). Catalysed by nicotinate-nucleotide pyrophosphorylase (carboxylating): nadC (MLAUSG7_0413).
4. Nicotinate D-ribonucleotide => Deamino-NAD+. Reaction R03005. No gene is listed for this step.
5. Deamino-NAD+ => NAD+. ATP + Deamino-NAD+ + Ammonia <=> AMP + Diphosphate + NAD+ (R00189, EC 6.3.1.5). Catalysed by NAD+ synthase: nadE (MLAUSG7_1476).

Reaction sequence 15 (genes listed for only part of it):
1. GTP => 2,5-Diamino-6-(5-phospho-D-ribosylamino)pyrimidin-4(3H)-one. Reaction R00425. No gene is listed for this step.
2. 2,5-Diamino-6-(5-phospho-D-ribosylamino)pyrimidin-4(3H)-one => 2,5-Diamino-6-(5-phospho-D-ribitylamino)pyrimidin-4(3H)-one. 2,5-Diamino-6-(5-phospho-D-ribosylamino)pyrimidin-4(3H)-one + NADH + H+ <=> 2,5-Diamino-6-(5-phospho-D-ribitylamino)pyrimidin-4(3H)-one + NAD+ (R09375, EC 1.1.1.302). Catalysed by 2,5-diamino-6-(ribosylamino)-4(3H)-pyrimidinone 5'-phosphate reductase: arfC (MLAUSG7_0365). Alternatively: 2,5-Diamino-6-(5-phospho-D-ribosylamino)pyrimidin-4(3H)-one + NADPH + H+ <=> 2,5-Diamino-6-(5-phospho-D-ribitylamino)pyrimidin-4(3H)-one + NADP+ (R09376, EC 1.1.1.302). Catalysed by 2,5-diamino-6-(ribosylamino)-4(3H)-pyrimidinone 5'-phosphate reductase: arfC.
3. 2,5-Diamino-6-(5-phospho-D-ribitylamino)pyrimidin-4(3H)-one => 5-Amino-6-(5'-phospho-D-ribitylamino)uracil. Reaction R09377. No gene is listed for this step.
4. 5-Amino-6-(5'-phospho-D-ribitylamino)uracil => 5-Amino-6-(1-D-ribitylamino)uracil. Reaction R07280. No gene is listed for this step.
5. New starting compound: D-Ribulose 5-phosphate => L-3,4-Dihydroxybutan-2-one 4-phosphate. D-Ribulose 5-phosphate <=> L-3,4-Dihydroxybutan-2-one 4-phosphate + Formate (R07281, EC 4.1.99.12). Catalysed by 3,4-dihydroxy 2-butanone 4-phosphate synthase: ribB (MLAUSG7_0931).
6. 5-Amino-6-(1-D-ribitylamino)uracil + L-3,4-Dihydroxybutan-2-one 4-phosphate => 6,7-Dimethyl-8-(D-ribityl)lumazine. 5-Amino-6-(1-D-ribitylamino)uracil + L-3,4-Dihydroxybutan-2-one 4-phosphate <=> 6,7-Dimethyl-8-(D-ribityl)lumazine + 2 H2O + Orthophosphate (R04457, EC 2.5.1.78). Catalysed by 6,7-dimethyl-8-ribityllumazine synthase: ribH (MLAUSG7_1467).
7. 6,7-Dimethyl-8-(D-ribityl)lumazine => Riboflavin. 2 6,7-Dimethyl-8-(D-ribityl)lumazine <=> Riboflavin + 5-Amino-6-(1-D-ribitylamino)uracil (R00066, EC 2.5.1.9). Catalysed by riboflavin synthase: ribC (MLAUSG7_1050).
8. Riboflavin => FMN. Reaction R00549. No gene is listed for this step.
9. FMN => FAD. Reaction R00161. No gene is listed for this step.

Reaction sequence 16 (genes listed for only part of it):
1. 3-Methyl-2-oxobutanoic acid => 2-Dehydropantoate. Reaction R01226. No gene is listed for this step.
2. 2-Dehydropantoate => (R)-Pantoate. Reaction R02472. No gene is listed for this step.
3. (R)-Pantoate => (R)-4-Phosphopantoate. ATP + (R)-Pantoate <=> ADP + (R)-4-Phosphopantoate (R09378, EC 2.7.1.169). Catalysed by pantoate kinase: MLAUSG7_0576.
4. (R)-4-Phosphopantoate => D-4'-Phosphopantothenate. ATP + (R)-4-Phosphopantoate + beta-Alanine <=> AMP + Diphosphate + D-4'-Phosphopantothenate (R09379, EC 6.3.2.36). Catalysed by 4-phosphopantoate---beta-alanine ligase: MLAUSG7_0446.
5. D-4'-Phosphopantothenate => (R)-4'-Phosphopantothenoyl-L-cysteine. CTP + D-4'-Phosphopantothenate + L-Cysteine <=> CMP + Diphosphate + (R)-4'-Phosphopantothenoyl-L-cysteine (R04231, EC 6.3.2.5). Catalysed by phosphopantothenoylcysteine decarboxylase / phosphopantothenate---cysteine ligase: coaBC (MLAUSG7_1554).
6. (R)-4'-Phosphopantothenoyl-L-cysteine => Pantetheine 4'-phosphate. (R)-4'-Phosphopantothenoyl-L-cysteine <=> Pantetheine 4'-phosphate + CO2 (R03269, EC 4.1.1.36). Catalysed by phosphopantothenoylcysteine decarboxylase / phosphopantothenate---cysteine ligase: coaBC.
7. Pantetheine 4'-phosphate => Dephospho-CoA. ATP + Pantetheine 4'-phosphate <=> Diphosphate + Dephospho-CoA (R03035, EC 2.7.7.3). Catalysed by pantetheine-phosphate adenylyltransferase: coaD (MLAUSG7_1180).
8. Dephospho-CoA => CoA. GTP + Dephospho-CoA <=> GDP + CoA (R12608, EC 2.7.1.237). Catalysed by GTP-dependent dephospho-CoA kinase: MLAUSG7_0125.

Reaction sequence 17 (genes listed for only part of it):
1. Sirohydrochlorin => Nickel-sirohydrochlorin. Sirohydrochlorin + Nickel(2+) <=> Nickel-sirohydrochlorin + 2 H+ (R11626, EC 4.99.1.11). Catalysed by sirohydrochlorin cobalto/nickelchelatase: cbiX.
2. Nickel-sirohydrochlorin => Nickel-sirohydrochlorin a,c-diamide. Reaction R11627. No gene is listed for this step.
3. Nickel-sirohydrochlorin a,c-diamide => 15,17(3)-Seco-F430-17(3)-acid. ATP + Nickel-sirohydrochlorin a,c-diamide + 3 Reduced acceptor + H2O <=> ADP + Orthophosphate + 15,17(3)-Seco-F430-17(3)-acid + 3 Acceptor (R11628, EC 6.3.3.7). Catalysed by Ni-sirohydrochlorin a,c-diamide reductive cyclase subunit CfbD: cfbD (MLAUSG7_0646).
4. 15,17(3)-Seco-F430-17(3)-acid => Coenzyme F430. 15,17(3)-Seco-F430-17(3)-acid + ATP <=> Coenzyme F430 + ADP + Orthophosphate (R11629, EC 6.4.1.9). Catalysed by coenzyme F430 synthetase: cfbE (MLAUSG7_0002).

Further reactions:
L-Glutamate => L-Glutamyl-tRNA(Glu). tRNA(Glu) + L-Glutamate + ATP <=> L-Glutamyl-tRNA(Glu) + Diphosphate + AMP (R05578, EC 6.1.1.17). Catalysed by glutamyl-tRNA synthetase: gltX (MLAUSG7_0317).
Adenylyl-[sulfur-carrier protein] => Thiocarboxy-[sulfur-carrier protein]. [Enzyme]-S-sulfanylcysteine + Adenylyl-[sulfur-carrier protein] + Reduced acceptor <=> AMP + Thiocarboxy-[sulfur-carrier protein] + [Enzyme]-cysteine + Acceptor (R07461, EC 2.8.1.4). Catalysed by tRNA uracil 4-sulfurtransferase: thiI (MLAUSG7_1325).
4-Hydroxy-3-polyprenylbenzoate => 2-Polyprenylphenol. 2-Polyprenylphenol + CO2 <=> 4-Hydroxy-3-polyprenylbenzoate (R04985, EC 4.1.1.98). Catalysed by flavin prenyltransferase: ubiX (MLAUSG7_0881).
Adenosyl cobyrinate a,c diamide => Adenosyl cobyrinate hexaamide. Adenosyl cobyrinate a,c diamide + 4 L-Glutamine + 4 ATP + 4 H2O <=> Adenosyl cobyrinate hexaamide + 4 L-Glutamate + 4 Orthophosphate + 4 ADP (R05225, EC 6.3.5.10). Catalysed by adenosylcobyric acid synthase: cobQ (MLAUSG7_0222).
Adenosyl cobyrinate hexaamide => Adenosyl cobinamide. ATP + Adenosyl cobyrinate hexaamide + (R)-1-Aminopropan-2-ol <=> ADP + Orthophosphate + Adenosyl cobinamide (R07302, EC 6.3.1.10). Catalysed by adenosylcobinamide-phosphate synthase: cobD (MLAUSG7_1121).
Adenosyl cobyrinate hexaamide => Adenosyl cobinamide phosphate. Adenosyl cobyrinate hexaamide + D-1-Aminopropan-2-ol O-phosphate + ATP <=> Adenosyl cobinamide phosphate + ADP + Orthophosphate (R06529, EC 6.3.1.10). Catalysed by adenosylcobinamide-phosphate synthase: cobD.
Adenosine-GDP-cobinamide + alpha-Ribazole => Cobamide coenzyme. Cobamide coenzyme + GMP <=> Adenosine-GDP-cobinamide + alpha-Ribazole (R05223, EC 2.7.8.26). Catalysed by adenosylcobinamide-GDP ribazoletransferase: cobS (MLAUSG7_0632).
D-Glucose 1-phosphate => UDP-glucose. UTP + D-Glucose 1-phosphate <=> Diphosphate + UDP-glucose (R00289, EC 2.7.7.9). Catalysed by UTP--glucose-1-phosphate uridylyltransferase: MLAUSG7_1570.
UDP-glucose => UDP-glucuronate. UDP-glucose + H2O + 2 NAD+ <=> UDP-glucuronate + 2 NADH + 2 H+ (R00286, EC 1.1.1.22). Catalysed by UDPglucose 6-dehydrogenase: MLAUSG7_1571.
Pimelate => Pimeloyl-CoA. ATP + Pimelate + CoA <=> AMP + Diphosphate + Pimeloyl-CoA (R03209, EC 6.2.1.14). Catalysed by 6-carboxyhexanoate--CoA ligase: bioW (MLAUSG7_1138).
L-Valine <=> 3-Methyl-2-oxobutanoic acid. L-Valine + 2-Oxoglutarate <=> 3-Methyl-2-oxobutanoic acid + L-Glutamate (R01214, EC 2.6.1.42). Catalysed by branched-chain amino acid aminotransferase: ilvE (MLAUSG7_1262).
L-Aspartate => beta-Alanine. L-Aspartate <=> beta-Alanine + CO2 (R00489, EC 4.1.1.11). Catalysed by tyrosine decarboxylase / aspartate 1-decarboxylase: mfnA.
8-Amino-7-(carboxyamino)nonanoate => Dethiobiotin. 8-Amino-7-(carboxyamino)nonanoate + ATP <=> Dethiobiotin + ADP + Orthophosphate (R12934, EC 6.3.3.3). Catalysed by dethiobiotin synthetase: bioD.
Tetrahydrofolate => 5,10-Methylenetetrahydrofolate. 5,10-Methylenetetrahydrofolate + Glycine + H2O <=> Tetrahydrofolate + L-Serine (R00945, EC 2.1.2.1). Catalysed by glycine hydroxymethyltransferase: glyA (MLAUSG7_1556).
D-Ribose 5-phosphate + D-Glyceraldehyde 3-phosphate + L-Glutamine => Pyridoxal phosphate. D-Ribose 5-phosphate + D-Glyceraldehyde 3-phosphate + L-Glutamine <=> Pyridoxal phosphate + L-Glutamate + 3 H2O + Orthophosphate (R10089, EC 4.3.3.6). Catalysed by pyridoxal 5'-phosphate synthase pdxS subunit: pdxS (MLAUSG7_1011); pyridoxal 5'-phosphate synthase pdxT subunit: pdxT (MLAUSG7_0887).
7,8-Dihydroneopterin 3'-triphosphate => 6-Pyruvoyltetrahydropterin. 7,8-Dihydroneopterin 3'-triphosphate <=> 6-Pyruvoyltetrahydropterin + Triphosphate (R04286, EC 4.2.3.12). Catalysed by 6-pyruvoyltetrahydropterin/6-carboxytetrahydropterin synthase: queD (MLAUSG7_0026).
4-Methyl-5-(2-phosphooxyethyl)thiazole + 4-Amino-5-hydroxymethyl-2-methylpyrimidine diphosphate => Thiamin monophosphate. 4-Amino-5-hydroxymethyl-2-methylpyrimidine diphosphate + 4-Methyl-5-(2-phosphooxyethyl)thiazole <=> Diphosphate + Thiamin monophosphate (R03223, EC 2.5.1.3). Catalysed by hydroxymethylpyrimidine kinase / phosphomethylpyrimidine kinase / thiamine-phosphate diphosphorylase: thiDN.
NAD+ => NADP+. ATP + NAD+ <=> ADP + NADP+ (R00104, EC 2.7.1.23). Catalysed by NAD+ kinase: MLAUSG7_0055.
6-Hydroxymethyl-7,8-dihydropterin diphosphate => N-[(7,8-Dihydropterin-6-yl)methyl]-4-(beta-D-ribofuranosyl)aniline 5'-phosphate. 6-Hydroxymethyl-7,8-dihydropterin diphosphate + 4-(beta-D-Ribofuranosyl)aniline 5'-phosphate <=> N-[(7,8-Dihydropterin-6-yl)methyl]-4-(beta-D-ribofuranosyl)aniline 5'-phosphate + Diphosphate (R10339, EC 2.5.1.105). Catalysed by 7,8-dihydropterin-6-yl-methyl-4-(beta-D-ribofuranosyl)aminobenzene 5'-phosphate synthase: MLAUSG7_0745.
UDP-glucuronate <=> UDP-D-galacturonate (R01385, EC 5.1.3.6). Catalysed by UDP-glucuronate 4-epimerase: MLAUSG7_1572.
4-Amino-5-hydroxymethyl-2-methylpyrimidine => 4-Amino-2-methyl-5-(phosphooxymethyl)pyrimidine. ATP + 4-Amino-5-hydroxymethyl-2-methylpyrimidine <=> ADP + 4-Amino-2-methyl-5-(phosphooxymethyl)pyrimidine (R03471, EC 2.7.1.49). Catalysed by hydroxymethylpyrimidine kinase / phosphomethylpyrimidine kinase / thiamine-phosphate diphosphorylase: thiDN.
Enzyme N6-(dihydrolipoyl)lysine <=> Enzyme N6-(lipoyl)lysine. Enzyme N6-(dihydrolipoyl)lysine + NAD+ <=> Enzyme N6-(lipoyl)lysine + NADH + H+ (R07618, EC 1.8.1.4). Catalysed by dihydrolipoyl dehydrogenase: MLAUSG7_0733.
L-Methionine => S-Adenosyl-L-methionine. Orthophosphate + Diphosphate + S-Adenosyl-L-methionine <=> ATP + L-Methionine + H2O (R00177, EC 2.5.1.6). Catalysed by S-adenosylmethionine synthetase: mat (MLAUSG7_0066).
5,6,7,8-Tetrahydromethanopterin => Tetrahydrosarcinapterin. ATP + 5,6,7,8-Tetrahydromethanopterin + L-Glutamate <=> ADP + Orthophosphate + Tetrahydrosarcinapterin (R09594, EC 6.3.2.33). Catalysed by tetrahydromethanopterin:alpha-L-glutamate ligase: mptN (MLAUSG7_0282).
7,8-Dihydromethanopterin => 5,6,7,8-Tetrahydromethanopterin. 5,6,7,8-Tetrahydromethanopterin + Acceptor <=> 7,8-Dihydromethanopterin + Reduced acceptor (R10802, EC 1.5.99.15). Catalysed by dihydromethanopterin reductase (acceptor): dmrX (MLAUSG7_0445).

The pathway described above: Biosynthesis of cofactors - Methanocaldococcus lauensis SG7
KEGG pathway mesg01240
Class: Pathway map

Modules complete in this genome:
Coenzyme M biosynthesis (M00358)
Adenine ribonucleotide biosynthesis, IMP => ADP,ATP (M00049)
Pyrimidine ribonucleotide biosynthesis, UMP => UDP/UTP,CDP/CTP (M00052)
F420 biosynthesis, archaea (M00378)
Biotin biosynthesis, pimeloyl-ACP/CoA => biotin (M00123)
2-Oxocarboxylic acid chain extension, 2-oxoglutarate => 2-oxoadipate => 2-oxopimelate => 2-oxosuberate (M00608)
Biotin biosynthesis, BioW pathway, pimelate => pimeloyl-CoA => biotin (M00577)
Molybdenum cofactor biosynthesis, GTP => molybdenum cofactor (M00880)
Pyridoxal phosphate biosynthesis, R5P + glyceraldehyde-3P + glutamine => pyridoxal-P (M00916)
Methanofuran biosynthesis (M00935)
Thiamine biosynthesis, archaea, AIR (+ NAD+) => TMP/TPP (M00896)
Cobalamin biosynthesis, anaerobic, uroporphyrinogen III => sirohydrochlorin => cobyrinate a,c-diamide (M00924)
